Valine, leucine and isoleucine biosynthesis in an organism or community that the file does not name
Subsystem of iNmo686_input (zoey-rw/soil_microbe_GEMs), a genome-scale metabolic model of an organism or community that the file does not name. It holds 10 reactions and 7 genes.
The model file names no subsystems; reactions are grouped by the subsystem or pathway that their identifiers have in BiGG, VMH, KEGG or MetaCyc, so a group may be only a fragment of its pathway.

1. 3-Carboxy-3-hydroxy-4-methylpentanoate 3-methyl-2-oxobutanoate-lyase (rxn00902_c0), EC 2.3.3.13, 4.1.3.12
   CoA + H+ + 2-Isopropylmalate <=> H2O + Acetyl-CoA + 3-Methyl-2-oxobutanoate  (cytosol)
   Genes: NITMOv2_RS03945

2. L-Valine:pyruvate aminotransferase (rxn00904_c0), EC 2.6.1.66
   Pyruvate + L-Valine <=> L-Alanine + 3-Methyl-2-oxobutanoate  (cytosol)
   Genes: unknown gene

3. 2-Oxo-4-methyl-3-carboxypentanoate decarboxylation (rxn01208_c0)
   CO2 + 4MOP <=> H+ + 2-isopropyl-3-oxosuccinate  (cytosol)
   Genes: NITMOv2_RS03955

4. 3-Isopropylmalate:NAD+ oxidoreductase (rxn03062_c0), EC 1.1.1.85
   NAD + 3-Isopropylmalate <=> NADH + H+ + 2-isopropyl-3-oxosuccinate  (cytosol)
   Genes: NITMOv2_RS03955 or NITMOv2_RS03955

5. 2-Isopropylmalate hydro-lyase (rxn02789_c0), EC 4.2.1.33
   2-Isopropylmalate <=> H2O + 2-Isopropylmaleate  (cytosol)
   Genes: NITMOv2_RS22070 or NITMOv2_RS22065 or (NITMOv2_RS22065 and NITMOv2_RS22070)

6. 3-Isopropylmalate hydro-lyase (rxn02811_c0), EC 4.2.1.33
   3-Isopropylmalate <=> H2O + 2-Isopropylmaleate  (cytosol)
   Genes: NITMOv2_RS22070 or NITMOv2_RS22065 or (NITMOv2_RS22065 and NITMOv2_RS22070)

7. (R)-2,3-Dihydroxy-3-methylpentanoate hydro-lyase (rxn03437_c0), EC 4.2.1.9
   2,3-Dihydroxy-3-methylvalerate <=> H2O + 3MOP  (cytosol)
   Genes: NITMOv2_RS17295 or NITMOv2_RS13735

8. (R)-2,3-Dihydroxy-3-methylbutanoate:NADP+ oxidoreductase (rxn03068_c0), EC 1.1.1.86
   NADP + 2,3-Dihydroxy-isovalerate <=> NADPH + H+ + 2-Oxo-3-hydroxyisovalerate  (cytosol)
   Genes: NITMOv2_RS03930 or NITMOv2_RS03930

9. (R)-2,3-Dihydroxy-3-methylpentanoate:NADP+ oxidoreductase (rxn03435_c0), EC 1.1.1.86
   NADP + 2,3-Dihydroxy-3-methylvalerate <=> NADPH + H+ + (R)-3-Hydroxy-3-methyl-2-oxopentanoate  (cytosol)
   Genes: NITMOv2_RS03930 or NITMOv2_RS03930

10. (S)-2-Aceto-2-hydroxybutanoate:NADP+ oxidoreductase (isomerizing) (rxn03436_c0), EC 1.1.1.86, 5.4.99.3
   2-Aceto-2-hydroxybutanoate <=> (R)-3-Hydroxy-3-methyl-2-oxopentanoate  (cytosol)
   Genes: NITMOv2_RS03930 or NITMOv2_RS03930